Pyruvate metabolism in Streptococcus mitis NCTC 12261
Subsystem of AGORA2 Streptococcus mitis NCTC 12261, a genome-scale metabolic model of Streptococcus mitis NCTC 12261, version 2.01. It holds 16 reactions and 19 genes.

1. acetate kinase (ACKr), EC 2.7.2.1
   Acetate + ATP <-> Acetyl phosphate + ADP  (cytosol)
   Genes: g.510.peg.542

2. phosphotransacetylase (PTAr), EC 2.3.1.8
   Acetyl-CoA + phosphate <-> Acetyl phosphate + CoA  (cytosol)
   Genes: g.510.peg.1610

3. acetoin dehydrogenase (ACTD), EC 1.1.1.5
   (R)-Acetoin + NAD+ -> Diacetyl + H+ + NADH  (cytosol)
   Genes: g.510.peg.475

4. alcohol dehydrogenase (glycerol) (ALCD19), EC 1.1.1.1
   D-Glyceraldehyde + H+ + NADH <-> Glycerol + NAD+  (cytosol)
   Genes: g.510.peg.786 or g.510.peg.2118 or g.510.peg.617

5. S lactate acetaldehyde lyase formate forming (LACL)
   L-lactate -> Acetaldehyde + Formate  (cytosol)
   Genes: g.510.peg.510

6. acetaldehyde dehydrogenase (acetylating) (ACALD), EC 1.2.1.10
   Acetaldehyde + CoA + NAD+ <-> Acetyl-CoA + H+ + NADH  (cytosol)
   Genes: g.510.peg.617

7. Acetyl-CoA:carbon-dioxide ligase (ADP-forming) (ACCOACL), EC 6.4.1.2
   Acetyl-CoA + Carboxybiotin-carboxyl-carrier protein -> Holocarboxylase (biotin covalent bound to Lys residue of apoC) + Malonyl-CoA  (cytosol)
   Genes: g.510.peg.1812 and g.510.peg.1374

8. L-Lactate dehydrogenase, irreversible (L_LACD)
   2 Ferricytochrome c + L-lactate -> 2 Ferrocytochrome C + 2 H+ + Pyruvate  (cytosol)
   Genes: g.510.peg.1208

9. pyruvate formate lyase (PFL), EC 2.3.1.54
   CoA + Pyruvate -> Acetyl-CoA + Formate  (cytosol)
   Genes: g.510.peg.775 or g.510.peg.339

10. pyruvate oxidase (PYROX), EC 1.2.3.3
   H+ + O2 + phosphate + Pyruvate -> Acetyl phosphate + CO2 + Hydrogen peroxide  (cytosol)
   Genes: g.510.peg.1022

11. L-Lactate dehydrogenase (ubiquinone) (L_LACD2), EC 1.1.2.3
   L-lactate + Ubiquinone-8 -> Pyruvate + Ubiquinol-8  (cytosol)
   Genes: g.510.peg.1208

12. L-Lactate dehydrogenase (menaquinone) (L_LACD3), EC 1.1.2.3
   L-lactate + Menaquinone 8 -> Menaquinol 8 + Pyruvate  (cytosol)
   Genes: g.510.peg.1208

13. phosphoenolpyruvate carboxylase, reversible (PPCr), EC 4.1.1.31
   H+ + Oxaloacetate + phosphate <-> CO2 + H2O + Phosphoenolpyruvate  (cytosol)
   Genes: g.510.peg.96

14. Dihydroxyacetone phosphotransferase (DHAPT), EC 2.7.1.121
   glycerone + Phosphoenolpyruvate -> Dihydroxyacetone phosphate + Pyruvate  (cytosol)
   Genes: g.510.peg.874 or g.510.peg.874 or g.510.peg.878 or g.510.peg.525

15. Hydroxyacylglutathione Hydrolase (GLYOX), EC 3.1.2.6
   H2O + (R)-S-lactoylglutathionate(1-) -> Reduced glutathione + H+ + D-lactate  (cytosol)
   Genes: g.510.peg.331

16. Lactoylglutathione Lyase (LGTHL), EC 4.4.1.5
   Reduced glutathione + methylglyoxal -> (R)-S-lactoylglutathionate(1-)  (cytosol)
   Genes: g.510.peg.200